One subsystem of Path2Models BMID000000140236, a genome-scale metabolic model of Azospira oryzae (strain ATCC BAA-33 / DSM 13638 / PS): 20 reactions and 17 genes.
The model assigns no subsystems; reactions are grouped by the KEGG pathway of their KEGG reaction, so a group may be only a fragment of its pathway. Arrows are two-way because the pipeline did not curate directions.

1. L-aspartate:oxygen oxidoreductase, EC 1.4.3.16
   H(+) + hydrogen peroxide + Iminoaspartate <-> dioxygen + L-aspartate(1-)  (intracellular)
   Genes: Dsui_2452 or MetaCyc_GHAS_2451_MONOMER
   KEGG R00481

2. L-aspartate:NADP+ oxidoreductase (deaminating), EC 1.4.1.21
   H(+) + H(+) + Iminoaspartate + NADPH <-> L-aspartate(1-) + NADP(+)  (intracellular)
   Genes: Dsui_2452
   KEGG R07407

3. L-aspartate:NAD+ oxidoreductase (deaminating), EC 1.4.1.21
   H(+) + H(+) + NADH(2-) + Iminoaspartate <-> L-aspartate(1-) + NAD(+)  (intracellular)
   Genes: Dsui_2452
   KEGG R07410

4. Deamido-NAD+:L-glutamine amido-ligase (AMP-forming), EC 6.3.1.5, 6.3.5.1
   H2O + ATP + deamido-NAD(2-) + L-glutamine zwitterion <-> H(+) + diphosphate(3-) + AMP + NAD(+) + L-glutamate  (intracellular)
   Genes: Dsui_1686 or MetaCyc_GHAS_1686_MONOMER
   KEGG R00257

5. ATP:nicotinamide-nucleotide adenylyltransferase, EC 2.7.7.1, 2.7.7.18
   H(+) + ATP + beta-nicotinamide D-ribonucleotide <-> diphosphate(3-) + NAD(+)  (intracellular)
   Genes: Dsui_0453 or MetaCyc_GHAS_453_MONOMER
   KEGG R00137

6. ATP:NAD+ 2'-phosphotransferase, EC 2.7.1.23
   H(+) + NADP(+) + ADP <-> ATP + NAD(+)  (intracellular)
   Genes: Dsui_3073 or Dsui_2935 or Dsui_2936 or Dsui_2937
   KEGG R00104

7. NADPH:NAD+ oxidoreductase, EC 1.6.1.1, 1.6.1.2
   NADPH + NAD(+) <-> NADH(2-) + NADP(+)  (intracellular)
   Genes: Dsui_2935 or Dsui_2936 or Dsui_2937 or Dsui_3073 or MetaCyc_GHAS_2934_MONOMER or MetaCyc_GHAS_2936_MONOMER
   KEGG R00112

8. 6-hydroxy-3-succinoylpyridine hydrolase, EC 1.14.13.163, 3.7.1.-
   2 H(+) + 2 NADH(2-) + dioxygen + 4-(6-hydroxypyridin-3-yl)-4-oxobutanoate <-> 4-oxobutanoate + H2O + 2 NAD(+) + pyridine-2,5-diol  (intracellular)
   KEGG R09472

9. 2,5-dihydroxypyridine:oxygen 5,6-oxidoreductase, EC 1.13.11.9
   H(+) + N-formylmaleamate <-> dioxygen + pyridine-2,5-diol  (intracellular)
   KEGG R09125

10. deamido-NAD+:ammonia ligase (AMP-forming), EC 6.3.1.5, 6.3.5.1
   H(+) + diphosphate(3-) + AMP + NAD(+) <-> NH4(+) + ATP + deamido-NAD(2-)  (intracellular)
   Genes: Dsui_1686 or MetaCyc_GHAS_1686_MONOMER
   KEGG R00189

11. ATP:nicotinamide-nucleotide adenylyltransferase, EC 2.7.7.1, 2.7.7.18
   H(+) + nicotinate beta-D-ribonucleotide + ATP <-> diphosphate(3-) + deamido-NAD(2-)  (intracellular)
   Genes: Dsui_0453 or MetaCyc_GHAS_453_MONOMER
   KEGG R03005

12. Nicotinate-nucleotide:pyrophosphate phosphoribosyltransferase (carboxylating), EC 2.4.2.19
   2 H(+) + 5-phosphoribosyl diphosphate + quinolinate(2-) <-> diphosphate(3-) + CO(2) + nicotinate beta-D-ribonucleotide  (intracellular)
   Genes: Dsui_2901 or MetaCyc_GHAS_2900_MONOMER
   KEGG R03348

13. Nicotinate D-ribonucleotide phosphohydrolase, EC 3.1.3.5
   nicotinate beta-D-ribonucleotide + H2O <-> beta-D-ribosylnicotinate + phosphate  (intracellular)
   Genes: Dsui_1968
   KEGG R03346

14. maleamate amidohydrolase, EC 3.5.1.107
   H2O + maleamate <-> maleate(2-) + NH4(+)  (intracellular)
   KEGG R03540

15. Maleate cis-trans-isomerase, EC 5.2.1.1
   fumarate(2-) <-> maleate(2-)  (intracellular)
   KEGG R01087

16. NADP+ 2'-phosphohydrolase, EC 3.1.3.-
   H2O + NADP(+) <-> NAD(+) + phosphate  (intracellular)
   KEGG R00118

17. glycerone phosphate:iminosuccinate alkyltransferase (cyclizing), EC 2.5.1.72
   Iminoaspartate + glycerone phosphate <-> 2 H2O + quinolinate(2-) + phosphate  (intracellular)
   Genes: Dsui_1043 or MetaCyc_GHAS_1043_MONOMER
   KEGG R04292

18. Nicotinamide ribonucleotide phosphohydrolase, EC 3.1.3.5
   H2O + beta-nicotinamide D-ribonucleotide <-> beta-nicotinamide D-riboside + phosphate  (intracellular)
   Genes: Dsui_1968
   KEGG R02323

19. ATP:N-ribosylnicotinamide 5'-phosphotransferase, EC 2.7.1.22
   H(+) + beta-nicotinamide D-ribonucleotide + ADP <-> beta-nicotinamide D-riboside + ATP  (intracellular)
   KEGG R02324

20. N-formylmaleamic acid amidohydrolase, EC 3.5.1.106
   H2O + N-formylmaleamate <-> H(+) + formate + maleamate  (intracellular)
   KEGG R09126

Genes: Dsui_2452, MetaCyc_GHAS_2451_MONOMER, Dsui_1043, MetaCyc_GHAS_1043_MONOMER, Dsui_2901, MetaCyc_GHAS_2900_MONOMER, Dsui_1968, Dsui_0453, MetaCyc_GHAS_453_MONOMER, Dsui_1686, MetaCyc_GHAS_1686_MONOMER, Dsui_3073, Dsui_2935, Dsui_2936, Dsui_2937, MetaCyc_GHAS_2934_MONOMER, MetaCyc_GHAS_2936_MONOMER

Subsystem: Nicotinate and nicotinamide metabolism